Generated by homology with MetaCyc database (JunGeng/Microbiota-D3): type I lipoteichoic acid biosynthesis (S. aureus)
Organism: Haemophilus parainfluenzae ATCC 33392
5 reactions and 7 genes.

- alpha-D-glucopyranose 1-phosphate + H+ + UTP <=> UDP-alpha-D-glucose + diphosphate in the system. UTP-glucose-1-phosphate uridylyltransferase;UTP--glucose-1-phosphate uridylyltransferase;UDP-glucose pyrophosphorylase;UTPmdashglucose-1-phosphate uridylyltransferase;UTP:glucose-1-phosphate uridylyltransferase;UDP-galactose/glucose pyrophosphorylase;UDP-D-glucose pyrophosphorylase (EC 2.7.7.64, 2.7.7.9), encoded by galU [WP_005696758.1]. PMID 16829585. Rhea 19892; KEGG R00289.
- ATP + 1,2-Diacyl-sn-glycerol => ADP + 1-acyl-2-hexadecenoyl-sn-glycero-3-phosphate + H+ in the system. diacylglycerol kinase (EC 2.7.1.107), encoded by I6H57_RS00335 [WP_005695266.1]. Rhea 10272; KEGG R02240.
- CTP + 1-acyl-2-hexadecenoyl-sn-glycero-3-phosphate + H+ => CDP-DAG + diphosphate in the system. phosphatidate cytidylyltransferase;CTP:phosphatidate cytidyltransferase;CDP-diacylglycerol synthase (EC 2.7.7.41), encoded by I6H57_RS06950 [WP_005696781.1] or WP_032822872.1. Rhea 16230; KEGG R01799.
- CDP-DAG + sn-glycerol 3-phosphate => CMP + 1-(3-sn-phosphatidyl)-sn-glycerol 3-phosphate + H+ in the system. CDP-diacylglycerol glycerol-3-phosphate 3-phosphatidyltransferase;phosphatidylglycerophosphate synthase;CDP-diacylglycerol--glycerol-3-phosphate 3-phosphatidyltransferase;phosphatidylglycerolphosphate synthase (EC 2.7.8.5), encoded by pgsA [WP_005696448.1]. Rhea 12593; KEGG R01801.
- 1-(3-sn-phosphatidyl)-sn-glycerol 3-phosphate + H2O => L-1-PHOSPHATIDYL-GLYCEROL + phosphate in the system. phosphatidylglycerophosphatase;phosphatidylglycerolphosphate phosphatase (EC 3.1.3.27), encoded by WP_080553575.1 or WP_115353596.1. Rhea 16725; KEGG R02029.